Biosynthesis of unsaturated fatty acids in Sphingobacterium thalpophilum
Subsystem of 259.5 (emmamglass/ProbioticsAndWomensHealth), a genome-scale metabolic model of Sphingobacterium thalpophilum. It holds 3 reactions and 18 genes.
The model file names no subsystems; reactions are grouped by the subsystem or pathway that their identifiers have in BiGG, VMH, KEGG or MetaCyc, so a group may be only a fragment of its pathway.
The model names genes by KEGG entries, such as win:WPG_0611. These are probably homologs, not this organism's own genes.

reaction | equation | compartment | EC | gene rule | PMID
rxn07573 | 3-Oxostearoyl-CoA + NADPH + H+ ⇌ 3-Hydroxystearoyl-CoA + NADP | cytosol | 1.1.1.- | win:WPG_0611 or orb:IPMB12_03835 or sale:EPH95_15315 or carc:NY10_475 or cdiv:CPM_0324 or lao:AOX59_14445 or stha:NCTC11429_03452 or stha:NCTC11429_05055 or rbar:AWN76_013515 or plw:D5F53_31075 or stha:NCTC11429_04296 or pcz:PCL1606_04840 or dwd:DSCW_59060 or cyt:cce_2748 or pne:Pnec_0235 or cbe:Cbei_3904 or stha:NCTC11429_02548 | -
rxn07725 | (6Z,9Z,12Z,15Z,18Z,21Z)-3-Hydroxytetracosahexa-6,9,12,15,18,21- enoyl-CoA ⇌ (2E,6Z,9Z,12Z,15Z,18Z,21Z)-Tetracosahepta-2,6,9,12,15,18,21-enoyl- CoA + H2O | cytosol | 4.2.1.- | stha:NCTC11429_04833 | -
rxn07741 | (6Z,9Z,12Z,15Z,18Z)-3-Hydroxytetracosapenta-6,9,12,15,18-enoyl-CoA ⇌ (2E,6Z,9Z,12Z,15Z,18Z)-Tetracosahexa-2,6,9,12,15,18-enoyl-CoA + H2O | cytosol | 4.2.1.- | stha:NCTC11429_04833 | -

Genes: win:WPG_0611, orb:IPMB12_03835, sale:EPH95_15315, carc:NY10_475, cdiv:CPM_0324, lao:AOX59_14445, stha:NCTC11429_03452, stha:NCTC11429_05055, rbar:AWN76_013515, plw:D5F53_31075, stha:NCTC11429_04296, pcz:PCL1606_04840, dwd:DSCW_59060, cyt:cce_2748, pne:Pnec_0235, cbe:Cbei_3904, stha:NCTC11429_02548, stha:NCTC11429_04833